Nucleotide salvage pathway in Salmonella enterica subsp enterica serovar Enteritidis str CDC 2010K 0968
Subsystem of AGORA2 Salmonella enterica subsp enterica serovar Enteritidis str CDC 2010K 0968, a genome-scale metabolic model of Salmonella enterica subsp enterica serovar Enteritidis str CDC 2010K 0968, version 2.01. It holds 4 reactions and 4 genes.

1. Adenine Phosphoribosyltransferase (ADPT), EC 2.4.2.7, 2.4.2.8
   Adenine + 5-Phospho-alpha-D-ribose 1-diphosphate → AMP + Diphosphate  (cytosol)
   Genes: SEEE0968_RS18240

2. Guanine Phosphoribosyltransferase (GUAPRT), EC 2.4.2.22, 2.4.2.7, 2.4.2.8
   Guanine + 5-Phospho-alpha-D-ribose 1-diphosphate → GMP + Diphosphate  (cytosol)
   Genes: SEEE0968_RS19730 or SEEE0968_RS19075

3. Hypoxanthine Phosphoribosyltransferase (Hypoxanthine) (HXPRT), EC 2.4.2.8
   Hypoxanthine + 5-Phospho-alpha-D-ribose 1-diphosphate → IMP + Diphosphate  (cytosol)
   Genes: SEEE0968_RS19730

4. uracil phosphoribosyltransferase (UPPRT), EC 2.4.2.9
   5-Phospho-alpha-D-ribose 1-diphosphate + uracil → Diphosphate + UMP  (cytosol)
   Genes: SEEE0968_RS07980 and unknown gene